One subsystem of Gut microbiome atlas model msp_0824, a genome-scale metabolic model of [Clostridium] sp. CAG:967 (metagenomic species pangenome msp_0824): 4 reactions.
The model file names no subsystems; reactions are grouped by the subsystem or pathway that their identifiers have in BiGG, VMH, KEGG or MetaCyc, so a group may be only a fragment of its pathway.

1. Cortolone:NAD+ oxidoreductase, EC 1.1.1.53
   NADH + H+ + Urocortisone -> NAD + Cortolone  (cytosol)

2. Cortol:NAD+ oxidoreductase, EC 1.1.1.53
   NADH + H+ + Urocortisol -> NAD + Cortol  (cytosol)

3. 3alpha,20alpha,21-Trihydroxy-5beta-pregnane-11-one:NAD+, EC 1.1.1.53
   NADH + H+ + 5beta-Pregnane-3alpha,21-diol-11,20-dione -> NAD + 3alpha,20alpha,21-Trihydroxy-5beta-pregnane-11-one  (cytosol)

4. Pregnanediol:NAD+ oxidoreductase, EC 1.1.1.53
   NADH + H+ + 3alpha-Hydroxy-5beta-pregnane-20-one -> NAD + Diol  (cytosol)

Subsystem: Steroid hormone biosynthesis